One subsystem of AGORA2 Yersinia enterocolitica subsp palearctica PhRBD Ye1, a genome-scale metabolic model of Yersinia enterocolitica subsp palearctica PhRBD Ye1, version 2.01: 12 reactions and 31 genes.

1. S Propane 1 2 diol dehydratase, EC 4.2.1.28
   (S)-propane-1,2-diol => H2O + Propanal  (cytosol)
   Genes: (IOK_RS16095 or WP_005157691.1) or (IOK_RS16085 or WP_005157693.1) or (WP_005179531.1 or IOK_RS16090)

2. 3-Hydroxypropionate Dehydrogenase, EC 1.1.1.59
   3-hydroxypropionate + NAD+ <=> H+ + 3-oxopropanoate + NADH  (cytosol)
   Genes: IOK_RS01805

3. 3-Oxopropanoate:NADP+ oxidoreductase (decarboxylating, CoA-acetylating)
   CoA + 3-oxopropanoate + NADP+ <=> H+ + Malonyl-CoA + NADPH  (cytosol)
   Genes: WP_005157470.1 or WP_005158505.1 or IOK_RS16425

4. Malonyl CoA pyruvate carboxytransferase
   Malonyl-CoA + Pyruvate <=> Acetyl-CoA + Oxaloacetate  (cytosol)
   Genes: IOK_RS08365 or WP_005162493.1

5. 2-Methylcitrate Synthase, EC 2.3.3.5
   H2O + Oxaloacetate + Propanoyl-CoA => 2-methylcitrate(3-) + CoA + H+  (cytosol)
   Genes: IOK_RS02480

6. S 2 Methyl 3 oxopropanoyl CoA pyruvate carboxyltransferase
   (S)-methylmalonyl-CoA(5-) + Pyruvate <=> Oxaloacetate + Propanoyl-CoA  (cytosol)
   Genes: IOK_RS08365 or WP_005162493.1

7. Phosphate acetyltransferase, EC 2.3.1.8
   phosphate + Propanoyl-CoA => CoA + Propanoyl phosphate  (cytosol)
   Genes: WP_005159185.1 or IOK_RS13425

8. Propionate kinase, EC 2.7.2.1
   ADP + Propanoyl phosphate <=> ATP + Propionate  (cytosol)
   Genes: (IOK_RS13420 or WP_005159186.1 or IOK_RS18185 or WP_005157722.1) or IOK_RS16010

9. Acetate Coenzyme A Ligase (ADP-Forming), EC 6.2.1.13
   ATP + CoA + Propionate => ADP + phosphate + Propanoyl-CoA  (cytosol)
   Genes: (WP_005156732.1 or IOK_RS17935) and unknown gene

10. Acetoacetyl Coenzyme A:Acetate Coa-Transferase, EC 6.2.1.16
   Acetoacetate + ATP + CoA => Acetoacetyl-CoA + AMP + Diphosphate  (cytosol)
   Genes: unknown gene and (IOK_RS07600 or WP_005163006.1 or IOK_RS17580)

11. Methylmalonyl-CoA mutase, EC 5.4.99.2
   Succinyl-CoA <=> (R)-methylmalonyl-CoA(5-)  (cytosol)
   Genes: WP_005161614.1 or IOK_RS09620

12. 2-Oxobutanoate formate lyase, EC 2.3.1.54
   2-Oxobutanoate + CoA => Formate + Propanoyl-CoA  (cytosol)
   Genes: (IOK_RS18190 or IOK_RS00245 or IOK_RS00620 or IOK_RS17535) or IOK_RS18190

Genes: IOK_RS16095, WP_005157691.1, IOK_RS16085, WP_005157693.1, WP_005179531.1, IOK_RS16090, IOK_RS01805, IOK_RS07600, WP_005163006.1, IOK_RS17580, WP_005156732.1, IOK_RS17935, IOK_RS08365, WP_005162493.1, IOK_RS02480, WP_005161614.1, IOK_RS09620, WP_005157470.1, WP_005158505.1, IOK_RS16425, IOK_RS18190, IOK_RS00245, IOK_RS00620, IOK_RS17535, IOK_RS13420, WP_005159186.1, IOK_RS18185, WP_005157722.1, IOK_RS16010, WP_005159185.1, IOK_RS13425

Subsystem: Propanoate metabolism